# Phosphatidylcholine/Phosphatidylethanolamine Biosynthesis PC(18:1(9Z)/18:1(11Z)) | PE(18:1(9Z)/18:1(11Z)) (SMP0100210, PW101237)

Organism: Caenorhabditis elegans
Category: Metabolic

## Description
Phosphatidylcholines (PC) are a class of phospholipids that incorporate a phosphocholine headgroup into a diacylglycerol backbone. They are the most abundant phospholipid in eukaryotic cell membranes and has both structural and signalling roles. In eukaryotes, there exist two phosphatidylcholine biosynthesis pathways: the Kennedy pathway and the methylation pathway. The Kennedy pathway begins with the direct phosphorylation of free choline into phosphocholine followed by conversion into CDP-choline and subsequently phosphatidylcholine. It is the major synthesis route in animals. In the visualization, all enzymes that are dark green in colour are membrane-localized. The first reaction of the Kennedy pathway involves the cytosol-localized enzyme choline/ethanolamine kinase catalyzing the conversion of choline into phosphocholine. Second, choline-phosphate cytidylyltransferase, localized to the endoplasmic reticulum membrane, catalyzes the conversion of phosphocholine to CDP-choline. Last, choline/ethanolaminephosphotransferase catalyzes phosphatidylcholine biosynthesis from CDP-choline. It requires either magnesium or manganese ions as cofactors. A parallel Kennedy pathway forms phosphatidylethanolamine from ethanolamine. Phosphatidylethanolamines (PE) are a class of phospholipids that incorporate a phosphoric acid headgroup into a diacylglycerol backbone. They are the second most abundant phospholipid in eukaryotic cell membranes, and contrary to phosphatidylcholine, they are concentrated with phosphatidylserine in the cell membrane's inner leaflet. Phosphatidylethanolamine is also synthesized from phosphatidylserine at the mitochondrial inner membrane by phosphatidylserine decarboxylase. Phosphatidylserine, itself, is synthesized using a base-exchange reaction with phosphatidylcholine. This reaction is catalyzed by phosphatidylserine synthase which is located in the endoplasmic reticulum membrane.

## Proteins
PhosphatidylSerine SYnthase (pssy-1, Q09643); Phosphocholine CYtidylylTransferase (pcyt-2.1, X5LPX5); Putative choline-phosphate cytidylyltransferase (pcyt-1, P49583); Phosphatidylserine decarboxylase proenzyme, mitochondrial (psd-1, Q10949); Choline/EthanolaminePhosphoTransferase (cept-1, G5EC09); Putative choline kinase B3 (ckb-3, P46560)

## Metabolites
Adenosine diphosphate; Adenosine triphosphate; CDP-Choline; CDP-Ethanolamine; Carbon dioxide; Choline; Cytidine monophosphate; Cytidine triphosphate; DG(18:1(9Z)/18:1(11Z)/0:0); Ethanolamine; Hydrogen Ion; L-Serine; O-Phosphoethanolamine; PC(18:1(9Z)/18:1(11Z)); PE(18:1(9Z)/18:1(11Z)); PS(18:1(9Z)/18:1(11Z)); Phosphorylcholine; Pyrophosphate

## Steps
1. Ethanolamine + Adenosine triphosphate => Adenosine diphosphate + Hydrogen Ion + O-Phosphoethanolamine; catalyst: Putative choline kinase B3 (ckb-3); EC 2.7.1.82
2. Cytidine triphosphate + O-Phosphoethanolamine => CDP-Ethanolamine + Pyrophosphate; catalyst: Phosphocholine CYtidylylTransferase (pcyt-2.1); EC 2.7.7.14
3. CDP-Ethanolamine + DG(18:1(9Z)/18:1(11Z)/0:0) => Cytidine monophosphate + PE(18:1(9Z)/18:1(11Z)); catalyst: Choline/EthanolaminePhosphoTransferase (cept-1)
4. Transport: PE(18:1(9Z)/18:1(11Z)) [Endoplasmic Reticulum Membrane] => PE(18:1(9Z)/18:1(11Z)) [Mitochondrial Inner Membrane]
5. Transport: PS(18:1(9Z)/18:1(11Z)) [Endoplasmic Reticulum Membrane] => PS(18:1(9Z)/18:1(11Z)) [Mitochondrial Inner Membrane]
6. PS(18:1(9Z)/18:1(11Z)) => PE(18:1(9Z)/18:1(11Z)) + Carbon dioxide; catalyst: Phosphatidylserine decarboxylase proenzyme, mitochondrial (psd-1)
7. DG(18:1(9Z)/18:1(11Z)/0:0) + CDP-Choline => Cytidine monophosphate + Hydrogen Ion + PC(18:1(9Z)/18:1(11Z)); catalyst: Choline/EthanolaminePhosphoTransferase (cept-1)
8. L-Serine + PC(18:1(9Z)/18:1(11Z)) => Choline + PS(18:1(9Z)/18:1(11Z)); catalyst: PhosphatidylSerine SYnthase (pssy-1); EC 2.7.8.-
9. Choline + Adenosine triphosphate => Adenosine diphosphate + Phosphorylcholine; catalyst: Putative choline kinase B3 (ckb-3)
10. Cytidine triphosphate + Phosphorylcholine => CDP-Choline + Pyrophosphate; catalyst: Putative choline-phosphate cytidylyltransferase (pcyt-1); EC 2.7.7.15

## References
PMID 28978773, PMID 26121959